# Cationic antimicrobial peptide (CAMP) resistance - Wolbachia endosymbiont of Drosophila mauritiana
KEGG pathway wdm01503
Organism: Wolbachia endosymbiont of Drosophila mauritiana (Prokaryotes > Bacteria > Alphaproteobacteria > Wolbachia)
Genes are placed on KEGG's reference pathway by orthology. The organism may not use every step.
Class: Human Diseases > Drug resistance: antimicrobial

## Genes
- EJB00_00975: DegQ family serine endoprotease [K04771; EC 3.4.21.107]
- EJB00_05160: hypothetical protein [K12340]
